2702.169 (emmamglass/bacterialvaginosis_interactions): Carbon fixation in photosynthetic organisms
Organism: Gardnerella vaginalis
3 reactions and 4 genes.
The model file names no subsystems; reactions are grouped by the subsystem or pathway that their identifiers have in BiGG, VMH, KEGG or MetaCyc, so a group may be only a fragment of its pathway.
The model names genes by KEGG entries, such as gvg:HMPREF0421_20576. These are probably homologs, not this organism's own genes.

- 6-O-phosphonato-beta-D-fructofuranose + Phosphate → H2O + Acetylphosphate + D-Erythrose4-phosphate in the cytosol. D-fructose-6-phosphate D-erythrose-4-phosphate-lyase (adding phosphate, acetyl-phosphate-forming) (EC 4.1.2.22), encoded by gvg:HMPREF0421_20576.
- Glycerone-phosphate + D-Erythrose4-phosphate ⇌ Sedoheptulose 1,7-bisphosphate in the cytosol. Sedoheptulose 1,7-Bisphosphate D-Glyceraldehyde-3-Phosphate-Lyase (EC 4.1.2.-, 4.1.2.13), encoded by gvg:HMPREF0421_20056.
- D-fructose-6-phosphate + Glyceraldehyde3-phosphate ⇌ D-Xylulose5-phosphate + D-Erythrose4-phosphate in the cytosol. Transketolase, Putative (EC 2.2.1.1), encoded by gvh:HMPREF9231_0780 or apv:Apar_0129.